One subsystem of 28135.5 (emmamglass/Bacterial_Pathogens_GENRE_Database), a genome-scale metabolic model of Segatella oris: 4 reactions and 3 genes.
The model file names no subsystems; reactions are grouped by the subsystem or pathway that their identifiers have in BiGG, VMH, KEGG or MetaCyc, so a group may be only a fragment of its pathway.
Identifiers like bra:BRADO0895 are KEGG genes, often of other species, which seem to stand in for this genome's matching genes.

1. Dienelactone Hydrolase, EC 3.1.1.45
   2-Chloro-5-methyl-cis-dienelactone + H2O <=> 2-Chloro-5-methylmaleylacetate + H+  (cytosol)
   Genes: bra:BRADO0895 or thc:TCCBUS3UF1_17280

2. Dienelactone Hydrolase, EC 3.1.1.45
   3-Chloro-2-methylmaleylacetate + H+ => 3-Chloro-2-methyldienelactone + H2O  (cytosol)
   Genes: bra:BRADO0895 or thc:TCCBUS3UF1_17280

3. Toluene,NADPH:oxogen oxidoreductase (2-hydroxylating), EC 1.14.13.7
   O2 + Toluol + NADPH + H+ => o-Cresol + H2O + NADP  (cytosol)
   Genes: psyg:AK825_07395

4. o-Cresol,NADPH:oxogen oxidoreductase (2-hydroxylating), EC 1.14.13.7
   NADPH + O2 + H+ + o-Cresol => 3-Methylcatechol + H2O + NADP  (cytosol)
   Genes: psyg:AK825_07395

Genes: bra:BRADO0895, thc:TCCBUS3UF1_17280, psyg:AK825_07395

Subsystem: Toluene degradation